Pathway: ABC transporters - Wolbachia endosymbiont of Ostrinia scapulalis
KEGG pathway wek02010
Organism: Wolbachia endosymbiont of Ostrinia scapulalis (Prokaryotes > Bacteria > Alphaproteobacteria > Wolbachia)
Derived from the reference map by orthology, which does not show that the pathway is active here.
Class: Environmental Information Processing > Membrane transport

The ATP-binding cassette (ABC) transporters form one of the largest known protein families, and are widespread in bacteria, archaea, and eukaryotes. They couple ATP hydrolysis to active transport of a wide variety of substrates such as ions, sugars, lipids, sterols, peptides, proteins, and drugs. The structure of a prokaryotic ABC transporter usually consists of three components; typically two integral membrane proteins each having six transmembrane segments, two peripheral proteins that bind and hydrolyze ATP, and a periplasmic (or lipoprotein) substrate-binding protein. Many of the genes for the three components form operons as in fact observed in many bacterial and archaeal genomes. On the other hand, in a typical eukaryotic ABC transporter, the membrane spanning protein and the ATP-binding protein are fused, forming a multi-domain protein with the membrane-spanning domain (MSD) and the nucleotide-binding domain (NBD).

## Interactions and regulation (reference wiring, genes placed by orthology)
Key: -> activation, -| inhibition, => induced expression, =| repressed expression, --- binding, -+- dissociation, ..> indirect effect, -/- lost interaction, ... state change.
Orthophosphate is linked to the complex of M1L26_000666 [pstB] + M1L26_000143 [pstA] + pstC + M1L26_000420 [pstS] (relation type not given)
Fe3+ is linked to the complex of M1L26_000650 [afuC] + M1L26_001059 [afuB] + M1L26_000975 [afuA] (relation type not given)
Lipoprotein is linked to the complex of M1L26_000018 [lolD] + M1L26_000254 [lolC_E_F] (relation type not given)
Heme is linked to the complex of ccmA + M1L26_000556 [ccmB] + ccmC (relation type not given)
Phospholipid is linked to the complex of M1L26_000169 [mlaF] + M1L26_000170 [mlaE] + M1L26_000114 [mlaC] + mlaD (relation type not given)
Zinc cation is linked to the complex of M1L26_000507 [znuC] + M1L26_000542 [znuB] + M1L26_000506 [znuA] (relation type not given)
Biotin is linked to M1L26_000954 [bioY] (relation type not given)
Biotin is linked to M1L26_000954 [bioY] (relation type not given)

## Genes
M1L26_000975: extracellular solute-binding protein [K02012]
M1L26_001059: iron ABC transporter permease [K02011]
M1L26_000650: ABC transporter ATP-binding protein [K02010; EC 7.2.2.7]
M1L26_000114: ABC transporter substrate-binding protein [K07323]
mlaD (M1L26_001239): outer membrane lipid asymmetry maintenance protein MlaD [K02067]
M1L26_000170: ABC transporter permease [K02066]
M1L26_000169: ATP-binding cassette domain-containing protein [K02065]
M1L26_000420: substrate-binding domain-containing protein [K02040]
pstC (M1L26_000333): phosphate ABC transporter permease subunit PstC [K02037]
M1L26_000143: phosphate ABC transporter permease PstA [K02038]
M1L26_000666: phosphate ABC transporter ATP-binding protein [K02036; EC 7.3.2.1]
M1L26_000506: zinc ABC transporter substrate-binding protein [K09815]
M1L26_000542: metal ABC transporter permease [K09816]
M1L26_000507: metal ABC transporter ATP-binding protein [K09817; EC 7.2.2.20]
M1L26_000954: biotin transporter BioY [K03523]
M1L26_000254: lipoprotein-releasing ABC transporter permease subunit [K09808]
M1L26_000018: ABC transporter ATP-binding protein [K09810; EC 7.6.2.-]
ccmC (M1L26_001196): heme ABC transporter permease CcmC [K02195]
M1L26_000556: heme exporter protein CcmB [K02194]
ccmA (M1L26_000402): heme ABC exporter ATP-binding protein CcmA [K02193; EC 7.6.2.5]
M1L26_001118: type I secretion system permease/ATPase [K12536]
